Pyruvate metabolism in an organism or community that the file does not name
Subsystem of S59_minglc_871_04-11-2021 (andreas-wagner-uzh/community-assembly-2022), a genome-scale metabolic model of an organism or community that the file does not name. It holds 6 reactions.
The model file names no subsystems; reactions are grouped by the subsystem or pathway that their identifiers have in BiGG, VMH, KEGG or MetaCyc, so a group may be only a fragment of its pathway.

reaction | equation | compartment | EC | gene rule | PMID
2-Hydroxyethylenedicarboxylate hydro-lyase | enol-Oxaloacetate <-> H2O + 2-Butynedioic acid | cytosol | - | - | -
acetylenedicarboxylate carboxy-lyase | H2O + 2-Butynedioic acid -> CO2 + Pyruvate | cytosol | - | - | -
Glyoxylate:oxygen oxidoreductase | O2 + CoA + Pyruvate <-> CO2 + Acetyl-CoA + H2O2 | cytosol | - | - | -
(S)-Malate:(acceptor) oxidoreductase | FAD + L-Malate <-> Oxaloacetate + fadh2 | cytosol | - | - | -
Pyrophosphate:acetate phosphotransferase | PPi + Acetate <-> Phosphate + actp | cytosol | - | - | -
2-Oxopropanal:NADP+ oxidoreductase | H2O + NADP + mthgxl -> NADPH + Pyruvate + H+ | cytosol | - | - | -